Phosphatidylethanolamine Biosynthesis PE(14:0/22:4(7Z,10Z,13Z,16Z)) (SMP0015079, PW015951)

Organism: Homo sapiens
Category: Metabolite Pathway / Metabolic

Summary
Phosphatidylethanolamines (PE) are a class of phospholipids that incorporate a phosphoric acid headgroup into a diacylglycerol backbone. They are the second most abundant phospholipid in eukaryotic cell membranes, and contrary to phosphatidylcholine, it is concentrated with phosphatidylserine in the cell membrane's inner leaflet. In Homo sapiens, there exist two phosphatidylethanolamine biosynthesis pathways. In the visualization, all enzymes that are dark green in colour are membrane-localized. The first pathway synthesizes phosphatidylethanolamine from ethanolamine via the Kennedy pathway. First, the cytosol-localized enzyme choline/ethanolamine kinase catalyzes the conversion of choline into phosphocholine. Second, choline-phosphate cytidylyltransferase, localized to the endoplasmic reticulum membrane, catalyzes the conversion of phosphocholine to CDP-choline. Last, choline/ethanolaminephosphotransferase catalyzes phosphatidylcholine biosynthesis from CDP-choline. It requires either magnesium or manganese ions as cofactors. Phosphatidylethanolamine is also synthesized from phosphatidylserine at the mitochondrial inner membrane by phosphatidylserine decarboxylase. Phosphatidylserine, itself, is synthesized using a base-exchange reaction with phosphatidylcholine. This reaction is catalyzed by phosphatidylserine synthase which is located in the endoplasmic reticulum membrane.

Proteins
Phosphatidylserine synthase 1 (PTDSS1, P48651); Phosphatidylserine decarboxylase proenzyme (PISD, Q9UG56); Ethanolamine-phosphate cytidylyltransferase (PCYT2, Q99447); Choline/ethanolaminephosphotransferase 1 (CEPT1, Q9Y6K0); Choline kinase alpha (CHKA, P35790)

Metabolites
Adenosine diphosphate; Adenosine triphosphate; CDP-Ethanolamine; Carbon dioxide; Choline; Cytidine monophosphate; Cytidine triphosphate; DG(14:0/22:4(7Z,10Z,13Z,16Z)/0:0); Ethanolamine; Hydrogen Ion; L-Serine; O-Phosphoethanolamine; PC(14:0/22:4(7Z,10Z,13Z,16Z)); PE(14:0/22:4(7Z,10Z,13Z,16Z)); PS(14:0/22:4(7Z,10Z,13Z,16Z)); Pyrophosphate

Reactions and transport
1. Ethanolamine + Adenosine triphosphate => Adenosine diphosphate + Hydrogen Ion + O-Phosphoethanolamine; enzyme: Choline kinase alpha (CHKA); EC 2.7.1.82
2. Cytidine triphosphate + O-Phosphoethanolamine => CDP-Ethanolamine + Pyrophosphate; enzyme: Ethanolamine-phosphate cytidylyltransferase (PCYT2); EC 2.7.7.14
3. CDP-Ethanolamine + DG(14:0/22:4(7Z,10Z,13Z,16Z)/0:0) => Cytidine monophosphate + PE(14:0/22:4(7Z,10Z,13Z,16Z)); enzyme: Choline/ethanolaminephosphotransferase 1 (CEPT1)
4. PC(14:0/22:4(7Z,10Z,13Z,16Z)) + L-Serine => Choline + PS(14:0/22:4(7Z,10Z,13Z,16Z)); enzyme: Phosphatidylserine synthase 1 (PTDSS1); EC 2.7.8.-
5. PS(14:0/22:4(7Z,10Z,13Z,16Z)) => PE(14:0/22:4(7Z,10Z,13Z,16Z)) + Carbon dioxide; enzyme: Phosphatidylserine decarboxylase proenzyme (PISD)

Linked pathways
Phosphatidylcholine Biosynthesis via PC(14:0/22:4(7Z,10Z,13Z,16Z))

References
PMID 22791820, PMID 10893425, PMID 19915674, PMID 1618328, PMID 16554811, PMID 15489334, PMID 9083101, PMID 14702039